Starch and sucrose metabolism - Synechococcus sp. CC9605
KEGG pathway syd00500
Organism: Synechococcus sp. CC9605 (Prokaryotes > Bacteria > Cyanobacteriota > Synechococcus)
Derived from the reference map by orthology, which does not show that the pathway is active here.
Class: Metabolism > Carbohydrate metabolism

Glycogen biosynthesis, glucose-1P => glycogen/starch (module M00854, complete in this genome):
1) D-Glucose 1-phosphate => UDP-glucose. Reaction R00289. No gene is listed for this step.
2) UDP-glucose => Amylose. Reaction R00292. No gene is listed for this step.
3) From the substrate of step 1: D-Glucose 1-phosphate => ADP-glucose. ATP + D-Glucose 1-phosphate <=> Diphosphate + ADP-glucose (R00948, EC 2.7.7.27). Catalysed by glucose-1-phosphate adenylyltransferase: Syncc9605_1255.
4) ADP-glucose => Amylose. ADP-glucose + Amylose <=> ADP + Amylose (R02421, EC 2.4.1.21). Catalysed by starch synthase: Syncc9605_1126.
5) Amylose <=> Starch (R02110, EC 2.4.1.18). Catalysed by 1,4-alpha-glucan branching enzyme: Syncc9605_1018; 1,4-alpha-glucan branching enzyme: Syncc9605_1940.

Glycogen degradation, glycogen => glucose-6P (module M00855, partly present):
1) Starch => D-Glucose 1-phosphate. Starch + Orthophosphate <=> Amylose + D-Glucose 1-phosphate (R02111, EC 2.4.1.1). Catalysed by glycogen phosphorylase: Syncc9605_0152; 4-alpha-glucanotransferase: Syncc9605_1614.
2) D-Glucose 1-phosphate <=> D-Glucose 6-phosphate (R08639, EC 5.4.2.2). Catalysed by phosphoglucomutase: Syncc9605_2297.

Further reactions:
* Starch => Maltodextrin. Starch + n H2O <=> (n+1) Maltodextrin (R11261, EC 3.2.1.68). Catalysed by isoamylase: Syncc9605_2094, Syncc9605_0815.
* D-Glucose => D-Glucose 6-phosphate. ATP + D-Glucose <=> ADP + D-Glucose 6-phosphate (R00299, EC 2.7.1.2). Catalysed by glucokinase: Syncc9605_1032; glucokinase: Syncc9605_1025.
* D-Glucose 6-phosphate <=> D-Fructose 6-phosphate (R00771, EC 5.3.1.9). Catalysed by glucose-6-phosphate isomerase: Syncc9605_1381.
* Cellobiose => D-Glucose. Cellobiose + H2O <=> 2 D-Glucose (R00306, EC 3.2.1.21). Catalysed by beta-glucosidase: Syncc9605_2351.
* Cellodextrin => Cellobiose + D-Glucose. Cellodextrin + (n-2) H2O <=> (n-2) D-Glucose + Cellobiose (R02887, EC 3.2.1.21). Catalysed by beta-glucosidase: Syncc9605_2351.
* Starch <=> Dextrin + Maltose (R02112, EC 3.2.1.1, 3.2.1.133). Catalysed by cyclomaltodextrinase / maltogenic alpha-amylase / neopullulanase: Syncc9605_0501; maltose alpha-D-glucosyltransferase / alpha-amylase: Syncc9605_0498.
* Maltose <=> alpha,alpha-Trehalose (R01557, EC 5.4.99.16). Catalysed by maltose alpha-D-glucosyltransferase / alpha-amylase: Syncc9605_0498.
* Maltose => D-Glucose + Amylose. Amylose + n D-Glucose <=> n Maltose (R05196, EC 2.4.1.25). Catalysed by 4-alpha-glucanotransferase: Syncc9605_1614.
* Cyclomaltodextrin => Maltodextrin. Cyclomaltodextrin + H2O <=> Maltodextrin (R03122, EC 3.2.1.54). Catalysed by cyclomaltodextrinase / maltogenic alpha-amylase / neopullulanase: Syncc9605_0501.
* Maltodextrin => Maltose. Maltodextrin + H2O <=> Maltose (R11262, EC 3.2.1.1, 3.2.1.133). Catalysed by cyclomaltodextrinase / maltogenic alpha-amylase / neopullulanase: Syncc9605_0501; maltose alpha-D-glucosyltransferase / alpha-amylase: Syncc9605_0498.
* UDP-glucose => Sucrose 6'-phosphate. UDP-glucose + D-Fructose 6-phosphate <=> UDP + Sucrose 6'-phosphate (R00766, EC 2.4.1.14). Catalysed by sucrose-phosphate synthase: Syncc9605_2689.
* D-Fructose => D-Fructose 6-phosphate. ATP + D-Fructose <=> ADP + D-Fructose 6-phosphate (R00760, EC 2.7.1.4). Catalysed by fructokinase: Syncc9605_0100.
* Sucrose <=> D-Fructose + D-Glucose 1-phosphate. Sucrose + Orthophosphate <=> D-Fructose + D-Glucose 1-phosphate (R00803, EC 2.4.1.7). Catalysed by sucrose phosphorylase: Syncc9605_2606.
* beta-D-Glucoside => D-Glucose. beta-D-Glucoside + H2O <=> D-Glucose + ROH (R03527, EC 3.2.1.21). Catalysed by beta-glucosidase: Syncc9605_2351.

Modules complete in this genome:
* Glycogen biosynthesis, glucose-1P => glycogen/starch (M00854)
